AGORA 1.03 Actinomyces georgiae DSM 6843: genome-scale metabolic model of Actinomyces georgiae DSM 6843
AGORA reconstructs the metabolism of human gut microbes semi-automatically (Magnusdottir et al. 2017, PMID 27893703).

The model has 1068 reactions, 978 metabolites and 535 genes. Metabolites by compartment: cytosol 847, extracellular space 131.

Subsystems (reactions, genes):
- Exchange/demand reaction: 140, 103
- Transport, extracellular: 137, 63
- Glycerophospholipid metabolism: 128, 19
- Fatty acid synthesis: 70, 7
- Nucleotide interconversion: 56, 28
- Cell wall biosynthesis: 51, 19
- Valine, leucine, and isoleucine metabolism: 27, 13
- Glycolysis/gluconeogenesis: 25, 23
- Starch and sucrose metabolism: 25, 7
- Ubiquinone and other terpenoid-quinone biosynthesis: 19, 7
- Folate metabolism: 18, 12
- Peptide metabolism: 18, 4
- Pentose phosphate pathway: 18, 16
- Citric acid cycle: 15, 9
- Methionine and cysteine metabolism: 15, 10
- Pyruvate metabolism: 14, 15
- Glycine, serine, alanine, and threonine metabolism: 13, 12
- Terpenoid backbone biosynthesis: 13, 7
- Fructose and mannose metabolism: 13, 17
- NAD metabolism: 13, 10
- CoA synthesis: 12, 11
- Aminosugar metabolism: 12, 13
- Arginine and proline metabolism: 12, 7
- Purine catabolism: 11, 10
- Purine synthesis: 11, 13
- Pyrimidine synthesis: 11, 13
- Pyrimidine catabolism: 11, 6
- Reactions with no subsystem: 10, 32
- Phenylalanine metabolism: 10, 9
- Inositol phosphate metabolism: 9, 6
- Lysine metabolism: 9, 8
- Propanoate metabolism: 8, 13
- Vitamin B12 metabolism: 8, 2
- Alanine and aspartate metabolism: 8, 7
- Tryptophan metabolism: 8, 6
- Vitamin B6 metabolism: 7, 6
- Pentose and glucuronate interconversions: 7, 12
- Vitamin B2 metabolism: 6, 6
- Galactose metabolism: 5, 7
- Tyrosine metabolism: 4, 4
- Nucleotide salvage pathway: 4, 5
- Histidine metabolism: 4, 4
- Glutamate metabolism: 4, 7
- Thiamine metabolism: 4, 4
- Butanoate metabolism: 3, 2
- Urea cycle: 3, 2
- Glyoxylate and dicarboxylate metabolism: 3, 2
- beta-Alanine metabolism: 2, 2
- Biotin metabolism: 2, 2
- Cholesterol metabolism: 2, 2
- Nucleotide sugar metabolism: 2, 2
- Squalene and cholesterol synthesis: 2, 3
- Lipopolysaccharide biosynthesis: 2, 2
- Nitrogen metabolism: 2, 4
- ROS detoxification: 2, 2
- Sulfur metabolism: 2, 2
- Methane metabolism: 1, 2
- Glutathione metabolism: 1, 4
- Benzoate degradation: 1, 1
- Fatty acid oxidation: 1, 1
- Heme synthesis: 1, 1
- Ascorbate and aldarate metabolism: 1, 1
- tRNA Charging: 1, 1
- Tetrahydrobiopterin metabolism: 1, 1
- O-Glycan degradation: 1, 2
- Oxidative phosphorylation: 1, 1
- Miscellaneous: 1, 0
- Vitamin A metabolism: 1, 1
- Lipoate metabolism: 1, 1
- Plant polysaccharide degradation: 1, 4
- Others: 1, 1
- Unassigned: 1, 1
- CoA catabolism: 1, 2
- Bile acid synthesis: 1, 1

Biomass reaction biomass233: 0.0079397 10-Formyltetrahydrofolate + 0.0079397 2-Demethylmenaquinone 8 + 0.0079397 5-Methyltetrahydrofolate + 0.0079397 acyl carrier protein + 0.0018061 Peptidoglycan polymer (n subunits) + 0.0079397 Adenosylcobalamin + 0.0018061 Anteisoheptadecanoyllipoteichoic acid (n=24), linked, unsubstituted + 0.0018061 Anteisoheptadecanoyllipoteichoic acid (n=24), linked, N-acetyl-D-glucosamine + 0.0018061 Anteisoheptadecanoyllipoteichoic acid (n=24), linked, D-alanine substituted + 0.0018061 Anteisoheptadecanoyllipoteichoic acid (n=24), linked, glucose substituted + 0.26756 L-alanine + 0.0079397 S-Adenosyl-L-methionine + 0.1934 L-argininium(1+) + 0.14833 L-asparagine + 0.14833 L-aspartate(1-) + 41.2914 ATP + 0.0079397 calcium(2+) + 0.0079397 Chloride + 0.0085871 cardiolipin (tetraoctadecanoyl, n-C18:0) + 0.0085871 cardiolipin (14-methyl-hexadecanoyl, anteiso-C17) + 0.0085871 cardiolipin (15-methyl-hexadecanoyl, iso-C17) + 0.0079397 Coenzyme A + 0.0079397 Co2+ + 0.026124 CTP + 0.0079397 Cu2+ + 0.056954 L-cysteine + 0.0080951 dATP + 0.018773 dCTP + 0.018773 dGTP + DNA replication + 0.0080951 dTTP + 0.0079397 Flavin adenine dinucleotide oxidized + 0.0079397 Fe2+ + 0.0079397 Fe3+ + 0.26101 L-glutamine + 0.26101 L-glutamate(1-) + 0.40933 Glycine + 0.0018061 glycerol teichoic acid (n=45), linked, unsubstituted + 0.0018061 glycerol teichoic acid (n=45), linked, D-ala substituted + 0.0018061 glycerol teichoic acid (n=45), linked, glucose substituted + 0.0079397 Reduced glutathione + 0.042403 GTP + 41.257 proton + 0.081948 L-histidine + 0.0018061 Isoheptadecanoyllipoteichoic acid (n=24), linked, unsubstituted + 0.0018061 Isoheptadecanoyllipoteichoic acid (n=24), linked, N-acetyl-D-glucosamine + 0.0018061 Isoheptadecanoyllipoteichoic acid (n=24), linked, D-alanine substituted + 0.0018061 Isoheptadecanoyllipoteichoic acid (n=24), linked, glucose substituted + 0.27043 L-isoleucine + 0.0079397 potassium + 0.34746 L-leucine + 0.3237 L-lysinium(1+) + 0.1135 L-methionine + 0.0079397 magnesium + 0.0079397 Mn2+ + 0.0079397 Menaquinone 8 + 0.0079397 Nicotinamide adenine dinucleotide + 0.0079397 Nicotinamide adenine dinucleotide phosphate + 0.0085871 phosphatidylethanolamine (dioctadecanoyl, n-C18:0) + 0.0085871 Phosphatidylethanolamine (14-methyl-hexadecanoyl, anteiso-C17) + 0.0085871 Phosphatidylethanolamine (15-methyl-hexadecanoyl, iso-C17) + 0.0085871 Phosphatidylglycerol (dioctadecanoyl, n-C18:0) + 0.0085871 Phosphatidylglycerol (14-methyl-hexadecanoyl, anteiso-C17) + 0.0085871 Phosphatidylglycerol (15-methyl-hexadecanoyl, iso-C17) + 0.17619 L-phenylalanine + 0.0079397 Protoheme + 0.16103 L-proline + Protein biosynthesis + 0.0079397 Putrescine + 0.0079397 Pyridoxal 5-phosphate + 0.0079397 Ubiquinone-8 + 0.0079397 Riboflavin + RNA transcription + 0.21675 L-serine + 0.0079397 Siroheme + 0.0079397 sulfate + 0.0079397 Spermidine + 0.0018061 Stearoyllipoteichoic acid (n=24), linked, unsubstituted + 0.0018061 Stearoyllipoteichoic acid (n=24), linked, N-acetyl-D-glucosamine + 0.0018061 Stearoyllipoteichoic acid (n=24), linked, D-alanine substituted + 0.0018061 Stearoyllipoteichoic acid (n=24), linked, glucose substituted + 0.0018061 minor teichoic acid (acetylgalactosamine glucose phosphate, n=30) + 0.0079397 5,6,7,8-Tetrahydrofolate + 0.0079397 Thiamine diphosphate + 0.18684 L-threonine + 0.054496 L-tryptophan + 0.11104 L-tyrosine + 0.0018061 Undecaprenyl diphosphate + 0.028225 UTP + 0.30772 L-valine + 0.0079397 Zinc => 0.0072242 Peptidoglycan polymer (n-1 subunits) + 41.257 ADP + 0.0079397 apoprotein + Produced biomass + 0.0079397 Cobinamide + 0.0079397 5,6-Dimethylbenzimidazole + 45.354 Water + 41.2491 hydrogenphosphate + 0.18488 Diphosphate